ecoli_k12 (kshitijtandon/fisabio-gapseq-workshop): L-aspartate biosynthesis
Organism: an organism or community that the file does not name
7 reactions and 2 genes.

1. L-Aspartate:2-oxoglutarate aminotransferase, EC 2.6.1.1
   2-Oxoglutarate + L-Aspartate <-> L-Glutamate + Oxaloacetate  (cytosol)
   Genes: NP_415448.1 or NP_418478.1
   KEGG R00355; MetaNetX MNXR96079

2. L-Phenylalanine:2-oxoglutarate aminotransferase, EC 2.6.1.1, 2.6.1.57, 2.6.1.27
   2-Oxoglutarate + L-Phenylalanine <-> L-Glutamate + Phenylpyruvate  (cytosol)
   Genes: NP_415448.1 or NP_418478.1
   MetaNetX MNXR102631

3. L-Tyrosine:2-oxoglutarate aminotransferase, EC 2.6.1.1
   2-Oxoglutarate + L-Tyrosine <-> L-Glutamate + p-hydroxyphenylpyruvate  (cytosol)
   Genes: NP_415448.1 or NP_418478.1
   KEGG R00734; MetaNetX MNXR105000

4. L-Cysteine:2-oxoglutarate aminotransferase, EC 2.6.1.3
   2-Oxoglutarate + L-Cysteine <-> L-Glutamate + Mercaptopyruvate  (cytosol)
   Genes: NP_415448.1 or NP_418478.1
   KEGG R00895, R00896; MetaNetX MNXR96990

5. L-Cysteate:2-oxoglutarate aminotransferase, EC 2.6.1.1
   2-Oxoglutarate + L-Cysteate <-> L-Glutamate + 3-Sulfopyruvate  (cytosol)
   Genes: NP_415448.1 or NP_418478.1
   KEGG R02433; MetaNetX MNXR95161

6. 3-Sulfino-L-alanine:2-oxoglutarate aminotransferase, EC 2.6.1.1
   2-Oxoglutarate + 3-Sulfinoalanine <-> L-Glutamate + 3-Sulfinopyruvate  (cytosol)
   Genes: NP_415448.1 or NP_418478.1
   KEGG R02619; MetaNetX MNXR107620

7. L-erythro-4-Hydroxyglutamate:2-oxoglutarate aminotransferase, EC 2.6.1.1
   2-Oxoglutarate + (2S,4R)-2-amino-4-hydroxypentanedioate <-> L-Glutamate + (2R)-2-hydroxy-4-oxopentanedioate  (cytosol)
   Genes: NP_415448.1 or NP_418478.1